Path2Models BMID000000140264: Citrate cycle (TCA cycle)
Organism: Escherichia coli O1:K1 / APEC
25 reactions and 45 genes.
The model assigns no subsystems; reactions are grouped by the KEGG pathway of their KEGG reaction, so a group may be only a fragment of its pathway. Arrows are two-way because the pipeline did not curate directions.

1. oxalosuccinate carboxy-lyase (2-oxoglutarate-forming) (MNXR5404_i), EC 1.1.1.41, 1.1.1.42, 4.1.1.-
   H(+) + oxalatosuccinate(3-) <=> CO(2) + 2-oxoglutarate  (intracellular)
   Genes: APECO1_218

2. R00621 (MNXR59171_i), EC 1.2.4.2
   2 H(+) + 2-oxoglutarate + Thiamine diphosphate <=> CO(2) + 3-Carboxy-1-hydroxypropyl-ThPP  (intracellular)
   Genes: APECO1_1353 or APECO1_2410 or APECO1_1352 or APECO1_1869 or APECO1_2408 or APECO1_2409

3. R03316 (MNXR59473_i), EC 1.2.4.2
   [Dihydrolipoyllysine-residue succinyltransferase] S-succinyldihydrolipoyllysine + Thiamine diphosphate <=> 3-Carboxy-1-hydroxypropyl-ThPP + Enzyme N6-(lipoyl)lysine  (intracellular)
   Genes: APECO1_1353 or APECO1_2410 or APECO1_1352 or APECO1_1869 or APECO1_2408 or APECO1_2409

4. R03270 (MNXR59470_i), EC 1.2.4.1
   H(+) + [Dihydrolipoyllysine-residue acetyltransferase] S-acetyldihydrolipoyllysine + Thiamine diphosphate <=> 2-Hydroxyethyl-ThPP + Enzyme N6-(lipoyl)lysine  (intracellular)
   Genes: APECO1_1871 or APECO1_1869 or APECO1_1870 or APECO1_2408

5. pyruvate:thiamin diphosphate acetaldehydetransferase (decarboxylating) (MNXR59103_i), EC 1.2.4.1, 2.2.1.6, 4.1.1.1
   H(+) + H(+) + pyruvate + Thiamine diphosphate <=> CO(2) + 2-Hydroxyethyl-ThPP  (intracellular)
   Genes: APECO1_1871 or APECO1_1906 or APECO1_1907 or APECO1_2702 or APECO1_2703 or APECO1_2781 or APECO1_2782 or APECO1_1869 or APECO1_1870 or APECO1_2408

6. ATP:oxaloacetate carboxy-lyase (transphosphorylating;phosphoenolpyruvate-forming) (MNXR4383_i), EC 4.1.1.49
   CO(2) + ADP + phosphoenolpyruvate <=> ATP + oxaloacetate  (intracellular)
   Genes: APECO1_3061 or APECO1_2511

7. acetyl-CoA:oxaloacetate C-acetyltransferase (thioester-hydrolysing) (MNXR1298_i), EC 2.3.3.1, 2.3.3.3, 4.1.3.7
   H2O + acetyl-CoA(4-) + oxaloacetate <=> H(+) + CoA + citrate  (intracellular)
   Genes: APECO1_1358 or APECO1_1435 or APECO1_1436

8. citrate hydro-lyase (cis-aconitate-forming) (MNXR443_i), EC 4.2.1.3, 4.2.1.4
   H2O + cis-aconitate(3-) <=> citrate  (intracellular)
   Genes: APECO1_1318 or APECO1_1867 or APECO1_436

9. acetyl-CoA:oxaloacetate C-acetyltransferase [(pro-S)-carboxymethyl-forming, ADP-phosphorylating] (MNXR389_i), EC 2.3.3.8, 4.1.3.6
   CoA + citrate + ATP <=> acetyl-CoA(4-) + oxaloacetate + ADP + phosphate  (intracellular)
   Genes: APECO1_1358 or APECO1_1435 or APECO1_1436

10. acetyl-CoA:enzyme N6-(dihydrolipoyl)lysine S-acetyltransferase (MNXR15075_i), EC 2.3.1.12
   dihydrolipoylprotein + acetyl-CoA(4-) <=> CoA + [Dihydrolipoyllysine-residue acetyltransferase] S-acetyldihydrolipoyllysine  (intracellular)
   Genes: APECO1_1870 or APECO1_1869 or APECO1_1871 or APECO1_2408

11. pyruvate:ferredoxin 2-oxidoreductase (CoA-acetylating) (MNXR56605_i), EC 1.2.7.-, 1.2.7.1
   H(+) + CO(2) + reduced ferredoxin + acetyl-CoA(4-) <=> CoA + oxidized ferredoxin + pyruvate  (intracellular)
   Genes: APECO1_1270 or APECO1_15 or APECO1_1869 or APECO1_1870 or APECO1_1871 or APECO1_2293 or APECO1_2408 or APECO1_2516 or APECO1_3310 or APECO1_551

12. 2-oxoglutarate:ferredoxin oxidoreductase (decarboxylating) (MNXR3972_i), EC 1.2.7.3
   2 H(+) + CO(2) + 2 reduced ferredoxin + succinyl-CoA(5-) <=> CoA + 2 oxidized ferredoxin + 2-oxoglutarate  (intracellular)
   Genes: APECO1_1352 or APECO1_1353 or APECO1_1869 or APECO1_2408 or APECO1_2409 or APECO1_2410

13. Isocitrate:NAD+ oxidoreductase (decarboxylating) (MNXR31728_i), EC 1.1.1.286, 1.1.1.41
   NAD(+) + isocitrate(3-) <=> NADH(2-) + CO(2) + 2-oxoglutarate  (intracellular)
   Genes: APECO1_218

14. GTP:oxaloacetate carboxy-lyase (adding GTP;phosphoenolpyruvate-forming) (MNXR55831_i), EC 4.1.1.32
   H(+) + oxaloacetate + GTP <=> CO(2) + GDP(2-) + phosphoenolpyruvate  (intracellular)
   Genes: APECO1_2511 or APECO1_3061

15. ITP:oxaloacetate carboxy-lyase (adding ITP; phosphoenolpyruvate-forming) (MNXR57656_i), EC 4.1.1.32, 4.1.1.49
   H(+) + CO(2) + phosphoenolpyruvate + IDP <=> ITP(3-) + oxaloacetate  (intracellular)
   Genes: APECO1_2511 or APECO1_3061

16. Succinate:CoA ligase (IDP-forming) (MNXR59181_i), EC 6.2.1.4
   H(+) + phosphate + IDP + succinyl-CoA(5-) <=> CoA + succinate(2-) + ITP(3-)  (intracellular)
   Genes: APECO1_1350 or APECO1_1351 or APECO1_2406 or APECO1_2407

17. Succinate:CoA ligase (ADP-forming) (MNXR4958_i), EC 6.2.1.4, 6.2.1.5
   ADP + phosphate + succinyl-CoA(5-) <=> CoA + succinate(2-) + ATP  (intracellular)
   Genes: APECO1_1350 or APECO1_1351 or APECO1_2406 or APECO1_2407

18. Succinate:CoA ligase (GDP-forming) (MNXR55927_i), EC 6.2.1.4
   H(+) + CoA + succinate(2-) + GTP <=> GDP(2-) + phosphate + succinyl-CoA(5-)  (intracellular)
   Genes: APECO1_1350 or APECO1_1351 or APECO1_2406 or APECO1_2407

19. succinyl-CoA:enzyme N6-(dihydrolipoyl)lysine S-succinyltransferase (MNXR15076_i), EC 2.3.1.61
   dihydrolipoylprotein + succinyl-CoA(5-) <=> CoA + [Dihydrolipoyllysine-residue succinyltransferase] S-succinyldihydrolipoyllysine  (intracellular)
   Genes: APECO1_1352 or APECO1_2409 or APECO1_1353 or APECO1_1869 or APECO1_2408 or APECO1_2410

20. Succinate:ubiquinone oxidoreductase (MNXR35686_i), EC 1.3.5.1
   succinate(2-) + Ubiquinone <=> Ubiquinol + fumarate(2-)  (intracellular)
   Genes: APECO1_1354 or APECO1_1355 or APECO1_1356 or APECO1_1357 or APECO1_2235 or APECO1_2236 or APECO1_2237 or APECO1_2238

21. (S)-malate hydro-lyase (fumarate-forming) (MNXR2338_i), EC 4.2.1.2
   H2O + fumarate(2-) <=> (S)-malate  (intracellular)
   Genes: APECO1_2330 or APECO1_694 or APECO1_695

22. (S)-malate:NAD+ oxidoreductase (MNXR3464_i), EC 1.1.1.299, 1.1.1.37, 1.1.1.38
   H(+) + NADH(2-) + oxaloacetate <=> NAD(+) + (S)-malate  (intracellular)
   Genes: APECO1_3208

23. enzyme N6-(dihydrolipoyl)lysine:NAD+ oxidoreductase (MNXR60456_i), EC 1.8.1.4
   H(+) + NADH(2-) + Enzyme N6-(lipoyl)lysine <=> dihydrolipoylprotein + NAD(+)  (intracellular)
   Genes: APECO1_1869 or APECO1_2408 or APECO1_1352 or APECO1_1353 or APECO1_2409 or APECO1_2410 or APECO1_1870 or APECO1_1871

24. Isocitrate:NADP+ oxidoreductase (MNXR35657_i), EC 1.1.1.42
   H(+) + oxalatosuccinate(3-) + NADPH <=> NADP(+) + isocitrate(3-)  (intracellular)
   Genes: APECO1_218

25. isocitrate hydro-lyase (cis-aconitate-forming) (MNXR30609_i), EC 4.2.1.3
   H2O + cis-aconitate(3-) <=> isocitrate(3-)  (intracellular)
   Genes: APECO1_1318 or APECO1_1867 or APECO1_436

Genes: APECO1_1871, APECO1_1906, APECO1_1907, APECO1_2702, APECO1_2703, APECO1_2781, APECO1_2782, APECO1_1869, APECO1_1870, APECO1_2408, APECO1_1352, APECO1_1353, APECO1_2409, APECO1_2410, APECO1_3061, APECO1_2511, APECO1_1350, APECO1_1351, APECO1_2406, APECO1_2407, APECO1_218, APECO1_2330, APECO1_694, APECO1_695, APECO1_1318, APECO1_1867, APECO1_436, APECO1_1358, APECO1_1435, APECO1_1436, APECO1_3208, APECO1_1270, APECO1_15, APECO1_2293, APECO1_2516, APECO1_3310, APECO1_551, APECO1_1354, APECO1_1355, APECO1_1356, APECO1_1357, APECO1_2235, APECO1_2236, APECO1_2237, APECO1_2238